A KEGG organism pathway
Organism: Brevundimonas sp. DS20 (Prokaryotes > Bacteria > Alphaproteobacteria > Brevundimonas)
Projected from a reference pathway through KEGG orthologs, so not all of it need apply to this organism.

[Genes]
  JL11_15960: D-alanine--D-alanine ligase [K01921; EC 6.3.2.4]
  JL11_12965: alanine racemase [K01775; EC 5.1.1.1]
  JL11_15460: UDP-N-acetylmuramoylalanyl-D-glutamyl-2,6-diaminopimelate--D-alanyl-D-alanine ligase [K01929; EC 6.3.2.10]
  mraY (JL11_15455): phospho-N-acetylmuramoyl-pentapeptide-transferase [K01000; EC 2.7.8.13]
  JL11_15440: UDP-diphospho-muramoylpentapeptide beta-N-acetylglucosaminyltransferase [K02563; EC 2.4.1.227]
  JL11_12235: D-alanyl-D-alanine carboxypeptidase [K07260; EC 3.4.17.14]

This pathway is Vancomycin resistance - Brevundimonas sp. DS20.
KEGG pathway brd01502
Class: Human Diseases > Drug resistance: antimicrobial
